Nitrogen metabolism in Phocaeicola dorei DSM 17855
Subsystem of . (ModelSEED/MicrobiomeNotebooks), a genome-scale metabolic model of Phocaeicola dorei DSM 17855. It holds 3 reactions and 2 genes.
The model file names no subsystems; reactions are grouped by the subsystem or pathway that their identifiers have in BiGG, VMH, KEGG or MetaCyc, so a group may be only a fragment of its pathway.

1. carbonate hydro-lyase (carbon-dioxide-forming) (rxn00102_c0), EC 4.2.1.1
   H+ + H2CO3 ⇌ H2O + CO2  (cytosol)
   Genes: NONBJF_01830

2. ammonia:NAD+ oxidoreductase (rxn00109_c0), EC 1.7.1.10, 1.7.99.1
   H2O + NAD + NH3 ⇌ NADH + 2 H+ + Hydroxylamine  (cytosol)
   Genes: NONBJF_16335

3. carbamate hydro-lyase (rxn05064_c0), EC 3.5.1.110, 4.2.1.104
   2 H+ + Carbamate → CO2 + NH3  (cytosol)

Genes: NONBJF_01830, NONBJF_16335